Energy metabolism in Listeria grayi DSM 20601
Subsystem of Listeria_grayi_DSM_20601 (opencobra/cobratoolbox), a genome-scale metabolic model of Listeria grayi DSM 20601. It holds 10 reactions and 20 genes.

- 4 H+ [extracellular space] + phosphate [cytosol] + ADP [cytosol] -> 3 H+ [cytosol] + H2O [cytosol] + ATP [cytosol]. ATP synthase (four protons for one ATP), encoded by 525367.9.peg.2185 and 525367.9.peg.2186 and 525367.9.peg.2187 and 525367.9.peg.2188 and 525367.9.peg.2189 and 525367.9.peg.2190 and 525367.9.peg.2191 and 525367.9.peg.2192 and 525367.9.peg.2193.
- 2 H+ [cytosol] + 0.5 O2 [cytosol] + Ubiquinol-8 [cytosol] -> H2O [cytosol] + 2 H+ [extracellular space] + Ubiquinone-8 [cytosol]. cytochrome oxidase bd (ubiquinol-8: 2 protons), encoded by 525367.9.peg.1880 and 525367.9.peg.1881 and 525367.9.peg.1882 and 525367.9.peg.1883.
- 4 H+ [cytosol] + 0.5 O2 [cytosol] + Menaquinol 7 [cytosol] -> H2O [cytosol] + 4 H+ [extracellular space] + Menaquinone 7 [cytosol]. menauinol oxidase (7:2 protons), encoded by 525367.9.peg.1952 and 525367.9.peg.1953 and 525367.9.peg.1954 and 525367.9.peg.1955.
- 2 H+ [cytosol] + Ubiquinone-8 [cytosol] + Hydrogen [cytosol] -> 2 H+ [extracellular space] + Ubiquinol-8 [cytosol]. hydrogenase (ubiquinone-8: 2 protons), encoded by 525367.9.peg.1883.
- H+ + NADH + Ubiquinone-8 -> NAD+ + Ubiquinol-8 in the cytosol. NADH dehydrogenase (ubiquinone-8 ), encoded by 525367.9.peg.2363.
- H+ + NADH + 2-Demethylmenaquinone 8 -> NAD+ + 2-Demethylmenaquinol 8 in the cytosol. NADH dehydrogenase (demethylmenaquinone-8 & 0 protons), encoded by 525367.9.peg.2363.
- 5 H+ + 3 NADH + Nitrite -> 2 H2O + 3 NAD+ + Ammonium in the cytosol. nitrite Reductase (NADH) (EC 1.7.1.15, 1.7.1.4), encoded by 525367.9.peg.1559 and 525367.9.peg.1560.
- 5 H+ + 3 NADPH + Nitrite -> 3 NADP+ + 2 H2O + Ammonium in the cytosol. Nitrite reductase (NADP) (EC 1.7.1.4), encoded by 525367.9.peg.1559 and 525367.9.peg.1560.
- 2 H+ [cytosol] + 0.5 O2 [cytosol] + Menaquinol 8 [cytosol] -> H2O [cytosol] + 2 H+ [extracellular space] + Menaquinone 8 [cytosol]. cytochrome oxidase bd (menaquinol-8: 2 protons), encoded by 525367.9.peg.1882 and 525367.9.peg.1883.
- H+ + NADH + Menaquinone 8 -> NAD+ + Menaquinol 8 in the cytosol. NADH dehydrogenase (menaquinone-8 & 0 protons), encoded by 525367.9.peg.2363.

Genes: 525367.9.peg.2185, 525367.9.peg.2186, 525367.9.peg.2187, 525367.9.peg.2188, 525367.9.peg.2189, 525367.9.peg.2190, 525367.9.peg.2191, 525367.9.peg.2192, 525367.9.peg.2193, 525367.9.peg.1880, 525367.9.peg.1881, 525367.9.peg.1882, 525367.9.peg.1883, 525367.9.peg.1952, 525367.9.peg.1953, 525367.9.peg.1954, 525367.9.peg.1955, 525367.9.peg.2363, 525367.9.peg.1559, 525367.9.peg.1560